A KEGG organism pathway
Organism: Pasteurella multocida subsp. multocida 3480 (Prokaryotes > Bacteria > other Gammaproteobacteria > Pasteurella)
Projected from a reference pathway through KEGG orthologs, so not all of it need apply to this organism.

## Reactions
* L-Arginine <=> D-Arginine (R00567, EC 5.1.1.10). Catalysed by amino-acid racemase: NT08PM_1963.
* L-Alanine <=> D-Alanine (R00401, EC 5.1.1.1). Catalysed by alanine racemase: NT08PM_0901.
* D-Alanine => D-Alanyl-D-alanine. ATP + 2 D-Alanine <=> ADP + Orthophosphate + D-Alanyl-D-alanine (R01150, EC 6.3.2.4). Catalysed by D-alanine-D-alanine ligase: NT08PM_1191.
* L-Glutamine <=> D-Glutamine (R00579, EC 5.1.1.10). Catalysed by amino-acid racemase: NT08PM_1963.
* D-Glutamate => UDP-N-acetylmuramoyl-L-alanyl-D-glutamate. ATP + UDP-N-acetylmuramoyl-L-alanine + D-Glutamate <=> ADP + Orthophosphate + UDP-N-acetylmuramoyl-L-alanyl-D-glutamate (R02783, EC 6.3.2.9). Catalysed by UDP-N-acetylmuramoylalanine--D-glutamate ligase: NT08PM_1195.
* L-Glutamate <=> D-Glutamate (R00260, EC 5.1.1.3). Catalysed by glutamate racemase: NT08PM_0335.
* L-Serine <=> D-Serine (R00589, EC 5.1.1.10). Catalysed by amino-acid racemase: NT08PM_1963.
* L-Ornithine <=> D-Ornithine (R00672, EC 5.1.1.10). Catalysed by amino-acid racemase: NT08PM_1963.
* L-Cysteine <=> D-Cysteine (R00903, EC 5.1.1.10). Catalysed by amino-acid racemase: NT08PM_1963.
* LL-2,6-Diaminoheptanedioate <=> meso-2,6-Diaminoheptanedioate (R02735, EC 5.1.1.7). Catalysed by diaminopimelate epimerase: NT08PM_2040.
* meso-2,6-Diaminoheptanedioate => L-Lysine. meso-2,6-Diaminoheptanedioate <=> L-Lysine + CO2 (R00451, EC 4.1.1.20). Catalysed by diaminopimelate decarboxylase: NT08PM_1737.
* L-Lysine <=> D-Lysine (R00460, EC 5.1.1.10). Catalysed by amino-acid racemase: NT08PM_1963.

This pathway is D-Amino acid metabolism - Pasteurella multocida subsp. multocida 3480.
KEGG pathway pul00470
Class: Metabolism > Metabolism of other amino acids
